Pantothenate and CoA biosynthesis in an organism or community that the file does not name
Subsystem of Generated from the BioCyc Pathway/Genome Database Methylococcus capsulatus Bath (xinlia/BuildGEM), a genome-scale metabolic model of an organism or community that the file does not name. It holds 3 reactions and 2 genes.
The model file names no subsystems; reactions are grouped by the subsystem or pathway that their identifiers have in BiGG, VMH, KEGG or MetaCyc, so a group may be only a fragment of its pathway.

reaction | equation | compartment | EC | gene rule | PMID
_2-DEHYDROPANTOATE-REDUCT-RXN: 2-DEHYDROPANTOATE-REDUCT-RXN | 2-dehydropantoate + NADPH + H+ -> (R)-pantoate + NADP+ | CCO-CYTOSOL | 1.1.1.169 | MCA2523 | -
PANTETHEINE-KINASE-RXN: ATP:pantothenate 4'-phosphotransferase | 4'-phosphopantetheine + ADP + H+ -> pantetheine + ATP | CCO-CYTOSOL | 2.7.1.34 | MCA1780 | -
APCPT: ATP:pantothenoyl-L-cysteine 4'-phosphotransferase | (R)-4'-phosphopantothenoyl-L-cysteine + ADP + H+ -> ATP + N-[(R)-pantothenoyl]-L-cysteine | CCO-CYTOSOL | 2.7.1.33 | MCA1780 | -